Organism: Bos taurus
Category: Metabolic

## Description
A triglyceride (TG, triacylglycerol, TAG, or triacylglyceride) is an ester derived from glycerol and three fatty acids. Triglycerides are the main constituents of body fat in humans and other animals, as well as vegetable fat. They are also present in the blood to enable the bidirectional transference of adipose fat and blood glucose from the liver, and are a major component of human skin oils (Wikipedia). De novo biosynthesis of triglycerides is also known as the phosphatidic acid pathway, and it is mainly associated with the liver and adipose tissue. All membrane-localized enzymes are coloured dark green in the image. First, dihydroxyacetone phosphate (or glycerone phosphate) from glycolysis is used by the cytosolic enzyme glycerol-3-phosphate dehydrogenase [NAD(+)] to synthesize sn-glycerol 3-phosphate. Second, the mitochondrial outer membrane enzyme glycerol-3-phosphate acyltransferase esterifies an acyl-group to the sn-1 position of sn-glycerol 3-phosphate to form 1-acyl-sn-glycerol 3-phosphate (lysophosphatidic acid or LPA). The next three steps are localized to the endoplasmic reticulum membrane. The enzyme 1-acyl-sn-glycerol-3-phosphate acyltransferase converts LPA into phosphatidic acid (1,2-diacyl-sn-glycerol 3-phosphate) by esterifying an acyl-group to the sn-2 position of the glycerol backbone. Next, magnesium-dependent phosphatidate phosphatase catalyzes the conversion of phosphatidic acid into diacylglycerol. Last, the enzyme diacylglycerol O-acyltransferase synthesizes triacylglycerol from diacylglycerol and a fatty acyl-CoA.

## Proteins
Glycerol-3-phosphate dehydrogenase [NAD(+)], cytoplasmic (GPD1, Q5EA88); Dihydroxyacetone phosphate acyltransferase (GNPAT, A4IF87); Lipin 1 (LPIN1, E1BPE8); Diacylglycerol O-acyltransferase 1 (DGAT1, Q8MK44); 1-acyl-sn-glycerol-3-phosphate acyltransferase alpha (AGPAT1, Q95JH2)

## Metabolites
Coenzyme A; DG(18:1(9Z)/18:3(9Z,12Z,15Z)/0:0); Dihydroxyacetone phosphate; Glycerol 3-phosphate; Hydrogen Ion; LPA(18:1(9Z)/0:0); NAD; NADH; Oleoyl-CoA; Osbondoyl-CoA; PA(18:1(9Z)/18:3(9Z,12Z,15Z)); Phosphate; TG(18:1(9Z)/18:3(9Z,12Z,15Z)/22:5(4Z,7Z,10Z,13Z,16Z)); Water; alpha-Linolenoyl-CoA

## Steps
1. NADH + Dihydroxyacetone phosphate + Hydrogen Ion => NAD + Glycerol 3-phosphate; catalysed by Glycerol-3-phosphate dehydrogenase [NAD(+)], cytoplasmic (GPD1)
2. Oleoyl-CoA + Glycerol 3-phosphate => Coenzyme A + LPA(18:1(9Z)/0:0); catalysed by Dihydroxyacetone phosphate acyltransferase (GNPAT)
3. Transport: LPA(18:1(9Z)/0:0) [Mitochondrial Outer Membrane] => LPA(18:1(9Z)/0:0) [Endoplasmic Reticulum Membrane]
4. LPA(18:1(9Z)/0:0) + alpha-Linolenoyl-CoA => Coenzyme A + PA(18:1(9Z)/18:3(9Z,12Z,15Z)); catalysed by 1-acyl-sn-glycerol-3-phosphate acyltransferase alpha (AGPAT1)
5. Water + PA(18:1(9Z)/18:3(9Z,12Z,15Z)) => DG(18:1(9Z)/18:3(9Z,12Z,15Z)/0:0) + Phosphate; catalysed by Lipin 1 (LPIN1)
6. Osbondoyl-CoA + DG(18:1(9Z)/18:3(9Z,12Z,15Z)/0:0) => Coenzyme A + TG(18:1(9Z)/18:3(9Z,12Z,15Z)/22:5(4Z,7Z,10Z,13Z,16Z)); catalysed by Diacylglycerol O-acyltransferase 1 (DGAT1)

## Linked pathways
Glycolysis via Dihydroxyacetone phosphate

Pathway: De Novo Triacylglycerol Biosynthesis TG(18:1(9Z)/18:3(9Z,12Z,15Z)/22:5(4Z,7Z,10Z,13Z,16Z)) (SMP0075204, PW076220)